blankName (saracardoso/Metabolic_Models): O-glycan metabolism
Organism: Homo sapiens
19 reactions and 33 genes.

- [protein] + serine → [protein]-L-serine + H2O in the cytosol. MAR07197, no gene assigned. Closed in the default model.
- [protein]-L-serine + UDP-N-acetyl-D-galactosamine → H+ + Tn-antigen + UDP in the Golgi apparatus. MAR07436 (EC 2.4.1.41), encoded by GALNT16 or GALNTL5 or GALNT7 or GALNT18 or GALNT3 or GALNT12 or GALNT8 or GALNT15 or GALNT5 or GALNT6 or GALNT1 or GALNT2 or GALNT13 or GALNT14 or GALNT10 or GALNTL6 or GALNT11 or GALNT9 or GALNT17 or GALNT4 or POC1B-GALNT4. KEGG R05907; MetaNetX MNXR100001, MNXR109937.
- Tn-antigen + UDP-N-acetylglucosamine → core 3 + H+ + UDP in the Golgi apparatus. MAR07174 (EC 2.4.1.147), encoded by B3GNT6. KEGG R05909; MetaNetX MNXR96855. Closed in the default model.
- core 3 + UDP-N-acetylglucosamine → core 4 + H+ + UDP in the Golgi apparatus. MAR07175 (EC 2.4.1.148), encoded by GCNT3 or B3GNT6. KEGG R05915; MetaNetX MNXR96856. Closed in the default model.
- Tn-antigen + UDP-N-acetylglucosamine → G00031 + H+ + UDP in the Golgi apparatus. MAR07180 (EC 2.4.1.102), encoded by GCNT3 or GCNT4 or GCNT1. KEGG R05910; MetaNetX MNXR109938.
- G00031 + UDP-galactose → G00032 + H+ + UDP in the Golgi apparatus. MAR07181 (EC 2.4.1.-), encoded by B4GALT5. KEGG R07628; MetaNetX MNXR111230.
- CMP-N-acetylneuraminate + Tn-antigen → CMP + H+ + sialyl-Tn antigen in the Golgi apparatus. MAR07183 (EC 2.4.99.3), encoded by ST6GALNAC1. KEGG R05911; MetaNetX MNXR102026.
- Tn-antigen + UDP-galactose → H+ + T-antigen + UDP in the Golgi apparatus. MAR07438 (EC 2.4.1.122), encoded by C1GALT1 or C1GALT1C1. KEGG R05908; MetaNetX MNXR101800. Closed in the default model.
- CMP-N-acetylneuraminate + T-antigen → CMP + H+ + sialyl-T antigen in the Golgi apparatus. MAR07171 (EC 2.4.99.4), encoded by ST3GAL1 or ST3GAL4 or ST3GAL2. KEGG R05913; MetaNetX MNXR104147, MNXR108986. Closed in the default model.
- CMP-N-acetylneuraminate + sialyl-T antigen → CMP + disialyl-T antigen + H+ in the Golgi apparatus. MAR07172 (EC 2.4.99.3), encoded by ST6GALNAC1. KEGG R05914; MetaNetX MNXR102025, MNXR109939. Closed in the default model.
- T-antigen + UDP-N-acetylglucosamine → core 2 + H+ + UDP in the Golgi apparatus. MAR07440 (EC 2.4.1.102), encoded by GCNT3 or GCNT4 or GCNT1. MetaNetX MNXR96854. Closed in the default model.
- core 2 + UDP-N-acetylglucosamine → glcnac-alpha-1,4-core 2 + H+ + UDP in the Golgi apparatus. MAR08255 (EC 2.4.1.-), encoded by A4GNT. MetaNetX MNXR95131. Closed in the default model.
- T-antigen + UDP-N-acetylglucosamine → glcnac-alpha-1,4-core 1 + H+ + UDP in the Golgi apparatus. MAR08254 (EC 2.4.1.-), encoded by A4GNT. MetaNetX MNXR95130. Closed in the default model.
- Tn-antigen + UDP-N-acetyl-D-galactosamine → core 5 + H+ + UDP in the Golgi apparatus. MAR08256, no gene assigned. MetaNetX MNXR96858. Closed in the default model.
- Tn-antigen + UDP-N-acetylglucosamine → core 6 + H+ + UDP in the Golgi apparatus. MAR08257, encoded by GCNT1. MetaNetX MNXR96859.
- core 6 + UDP-galactose → F1alpha + H+ + UDP in the Golgi apparatus. MAR08258, no gene assigned. MetaNetX MNXR101801.
- Tn-antigen + UDP-N-acetyl-D-galactosamine → core 7 + H+ + UDP in the Golgi apparatus. MAR08260, no gene assigned. MetaNetX MNXR96860. Closed in the default model.
- Tn-antigen + UDP-galactose → core 8 + H+ + UDP in the Golgi apparatus. MAR08261, no gene assigned. MetaNetX MNXR96863. Closed in the default model.
- UDP-N-acetyl-D-galactosamine + Protein-Linked Serine Or Threonine Residue (O-Glycosylation Site) → H+ + Tn-antigen + UDP in the Golgi apparatus. Galnac Transferase, Golgi Apparatus (EC 2.4.1.41), encoded by GALNT7 or GALNT3 or GALNT12 or GALNT8 or GALNT15 or GALNT5 or GALNT6 or GALNT1 or GALNT2 or GALNT13 or GALNT14 or GALNT10 or GALNT11 or GALNT9 or GALNT4. PMID 10767557, 12417297, 12507512, 12634319, 15147861, 9765313. MetaNetX MNXR100001.